ecMouseGEM (ecModels, model): Phenylalanine metabolism
Organism: an organism that the file does not name
13 reactions and 3 genes.

1. Hydroxylation of 3- (3-Hydroxyphenyl)Propionate, EC 3.1.1.4
   H+ + NADPH + O2 + 3-(3-Hydroxy-Phenyl)Propionate → H2O + NADP+ + 3-(3-Hydroxy-Phenyl)Propionate Hydroxy Derivative  (cytosol)

2. Glucuronidation of 3- (3-Hydroxyphenyl)Propionate Hydroxy Derivative
   UDP-glucuronate + 3-(3-Hydroxy-Phenyl)Propionate Hydroxy Derivative → H+ + UDP + 3-(3-Hydroxy-Phenyl)Propionate Hydroxy Derivative Glucuronide  (cytosol)

3. Phenylacetate Coenzyme A Ligase, Mitochondrial
   ATP + CoA + phenylacetate → AMP + PPi + phenylacetyl-CoA  (mitochondria)

4. Glycine-N-Acetyltransferase (No1)
   glycine [mitochondria] + phenylacetyl-CoA [mitochondria] + 8.6806e-05 prot_Q91XE0 [cytosol] → CoA [mitochondria] + H+ [mitochondria] + phenylacetylglycine [mitochondria]
   Genes: Glyat

5. Glycine-N-Acetyltransferase (reversible) (No1)
   CoA [mitochondria] + H+ [mitochondria] + phenylacetylglycine [mitochondria] + 1.8519e-05 prot_Q91XE0 [cytosol] → glycine [mitochondria] + phenylacetyl-CoA [mitochondria]
   Genes: Glyat

6. Formation of Phenyl-Lactate, EC 1.1.1.28
   NAD+ + Phenyllactate → H+ + NADH + phenylpyruvate  (cytosol)

7. Formation of Phenyl-Lactate (reversible), EC 1.1.1.28
   H+ + NADH + phenylpyruvate → NAD+ + Phenyllactate  (cytosol)

8. Phenylalanine Transaminase, Mitochondrial (arm)
   AKG + phenylalanine → pmet_MA-R01616  (mitochondria)
   Genes: Got2 or Tat

9. Phenylalanine Transaminase, Mitochondrial (No1)
   7.5483e-05 prot_P05202 [cytosol] + pmet_MA-R01616 [mitochondria] → glutamate [mitochondria] + phenylpyruvate [mitochondria]
   Genes: Got2

10. Phenylalanine Transaminase, Mitochondrial (reversible) (arm)
   glutamate + phenylpyruvate → pmet_MA-R01616_REV  (mitochondria)
   Genes: Got2 or Tat

11. Phenylalanine Transaminase, Mitochondrial (reversible) (No1)
   0.00010979 prot_P05202 [cytosol] + pmet_MA-R01616_REV [mitochondria] → AKG [mitochondria] + phenylalanine [mitochondria]
   Genes: Got2

12. Phenylalanine Transaminase, Mitochondrial (reversible) (No2)
   0.00010443 prot_Q8QZR1 [cytosol] + pmet_MA-R01616_REV [mitochondria] → AKG [mitochondria] + phenylalanine [mitochondria]
   Genes: Tat

13. Phenylalanine Transaminase, Mitochondrial (No2)
   1.0825e-05 prot_Q8QZR1 [cytosol] + pmet_MA-R01616 [mitochondria] → glutamate [mitochondria] + phenylpyruvate [mitochondria]
   Genes: Tat

Genes: Got2, Tat, Glyat